Pantothenate and CoA biosynthesis in Acinetobacter pittii PHEA-2
Subsystem of KBase model GCF_000191145.1, a genome-scale metabolic model of Acinetobacter pittii PHEA-2. It holds 11 reactions and 7 genes.
The model file names no subsystems; reactions are grouped by the subsystem or pathway that their identifiers have in BiGG, VMH, KEGG or MetaCyc, so a group may be only a fragment of its pathway.

- ATP + PAN <-> ADP + H+ + 4-phosphopantothenate in the cytosol. ATP:pantothenate 4'-phosphotransferase (EC 2.7.1.33), encoded by coaX.
- CTP + L-Cysteine + 4-phosphopantothenate -> PPi + CMP + 2 H+ + (R)-4'-Phosphopantothenoyl-L-cysteine in the cytosol. (R)-4'-Phosphopantothenate:L-cysteine ligase (EC 6.3.2.5), encoded by dfp.
- H+ + (R)-4'-Phosphopantothenoyl-L-cysteine -> CO2 + Phosphopantetheine in the cytosol. N-[(R)-4'-Phosphopantothenoyl]-L-cysteine carboxy-lyase (EC 4.1.1.36), encoded by dfp.
- ATP + Phosphopantetheine <-> PPi + Dephospho-CoA in the cytosol. ATP:pantetheine-4'-phosphate adenylyltransferase (EC 2.7.7.3), encoded by coaD.
- ATP + Dephospho-CoA -> ADP + CoA + H+ in the cytosol. ATP:dephospho-CoA 3'-phosphotransferase (EC 2.7.1.24), encoded by coaE.
- ATP + L-Cysteine + 4-phosphopantothenate -> PPi + AMP + 2 H+ + (R)-4'-Phosphopantothenoyl-L-cysteine in the cytosol. (R)-4'-Phosphopantothenate:L-cysteine ligase (EC 6.3.2.5, 6.3.2.51), encoded by dfp.
- NADP + Pantoate <-> NADPH + H+ + 2-Dehydropantoate in the cytosol. (R)-Pantoate:NADP+ 2-oxidoreductase (EC 1.1.1.169), encoded by ilvC.
- H2O + 3-Methyl-2-oxobutanoate + 5-10-Methylenetetrahydrofolate <-> Tetrahydrofolate + 2-Dehydropantoate in the cytosol. 5,10-Methylenetetrahydrofolate:3-methyl-2-oxobutanoate hydroxymethyltransferase (EC 2.1.2.11), encoded by panB.
- NADPH + H+ + ALCTT <-> NADP + 2,3-Dihydroxy-isovalerate in the cytosol. 2,3-Dihydroxy-3-methylbutanoate:NADP+ oxidoreductase (isomerizing) (EC 1.1.1.86), encoded by ilvC.
- 2,3-Dihydroxy-isovalerate -> H2O + 3-Methyl-2-oxobutanoate in the cytosol. 2,3-Dihydroxy-3-methylbutanoate hydro-lyase (EC 4.2.1.9), encoded by ilvD1.
- CoA + apo-ACP -> Adenosine 3-5-bisphosphate + ACP in the cytosol. CoA:apo-[acyl-carrier-protein] pantetheinephosphotransferase (EC 2.7.8.-, 2.7.8.7), no gene assigned.

Genes: dfp, ilvD1, coaE, coaD, coaX, ilvC, panB